One subsystem of Path2Models BMID000000142570, a genome-scale metabolic model of Pseudomonas putida (strain DOT-T1E): 28 reactions and 72 genes.
The model assigns no subsystems; reactions are grouped by the KEGG pathway of their KEGG reaction, so a group may be only a fragment of its pathway. Arrows are two-way because the pipeline did not curate directions.

1. Succinate:CoA ligase (ADP-forming), EC 6.2.1.4, 6.2.1.5
   ADP + phosphate + succinyl-CoA(5-) <=> CoA + succinate(2-) + ATP  (intracellular)
   Genes: T1E_0425 or T1E_0426

2. Succinate:(acceptor) oxidoreductase, EC 1.3.5.1, 1.3.99.1
   H(+) + succinate(2-) + FAD <=> H(+) + FADH2 + fumarate(2-)  (intracellular)
   Genes: T1E_0430 or T1E_0431 or T1E_0432 or T1E_0433

3. (S)-malate hydro-lyase (fumarate-forming), EC 4.2.1.2
   H2O + fumarate(2-) <=> (S)-malate  (intracellular)
   Genes: T1E_1907 or T1E_3003 or T1E_5072

4. (S)-malate:NAD+ oxidoreductase, EC 1.1.1.299, 1.1.1.37, 1.1.1.38
   H(+) + NADH(2-) + oxaloacetate <=> NAD(+) + (S)-malate  (intracellular)
   Genes: T1E_0782

5. succinyl-CoA:malate CoA-transferase, EC 2.8.3.-
   succinyl-CoA(5-) + (S)-malate <=> (S)-malyl-CoA + succinate(2-)  (intracellular)
   Genes: T1E_0425 or T1E_0426

6. (S)-3-Hydroxybutanoyl-CoA:NAD+ oxidoreductase, EC 1.1.1.157, 1.1.1.211, 1.1.1.35
   H(+) + NADH(2-) + acetoacetyl-CoA(4-) <=> (S)-3-hydroxybutanoyl-CoA(4-) + NAD(+)  (intracellular)
   Genes: T1E_0604 or T1E_0150 or T1E_2549 or T1E_5534 or T1E_5591

7. (S)-3-Hydroxybutanoyl-CoA hydro-lyase, EC 4.2.1.-, 4.2.1.116, 4.2.1.17, 4.2.1.55
   H2O + crotonoyl-CoA(4-) <=> (S)-3-hydroxybutanoyl-CoA(4-)  (intracellular)
   Genes: T1E_0546 or T1E_0604 or T1E_0942 or T1E_3286 or T1E_5589

8. 5-methyltetrahydrofolate:NAD+ oxidoreductase, EC 1.5.1.20
   H(+) + NADH(2-) + (6R)-5,10-methylenetetrahydrofolate <=> 5-methyltetrahydrofolate(2-) + NAD(+)  (intracellular)
   Genes: T1E_1132

9. isocitrate hydro-lyase (cis-aconitate-forming), EC 4.2.1.3
   H2O + cis-aconitate(3-) <=> isocitrate(3-)  (intracellular)
   Genes: T1E_5164 or T1E_5343 or T1E_5346

10. Isocitrate:NADP+ oxidoreductase (decarboxylating), EC 1.1.1.42
   CO(2) + 2-oxoglutarate + NADPH <=> NADP(+) + isocitrate(3-)  (intracellular)
   Genes: T1E_0537 or T1E_0538

11. 3-hydroxypropionate:NADP+ oxidoreductase, EC 1.1.1.-, 1.1.1.298
   H(+) + 3-oxopropanoate + NADPH <=> NADP(+) + 3-hydroxypropanoate  (intracellular)
   Genes: T1E_3487

12. 3-oxopropanoate:NADP+ oxidoreductase (CoA-malonylating), EC 1.2.1.-, 1.2.1.18, 1.2.1.75
   H(+) + malonyl-CoA(5-) + NADPH <=> CoA + 3-oxopropanoate + NADP(+)  (intracellular)
   Genes: T1E_0843 or T1E_3768

13. 5,10-methylenetetrahydrofolate:NADP+ oxidoreductase, EC 1.5.1.5
   (6R)-5,10-methylenetetrahydrofolate + NADP(+) <=> (6R)-5,10-methenyltetrahydrofolate + NADPH  (intracellular)
   Genes: T1E_2047 or T1E_5385

14. 5,10-Methenyltetrahydrofolate 5-hydrolase (decyclizing), EC 3.5.4.9, 6.3.4.3
   H2O + (6R)-5,10-methenyltetrahydrofolate <=> H(+) + 10-formyltetrahydrofolate(2-)  (intracellular)
   Genes: T1E_2047 or T1E_5385

15. Formate:tetrahydrofolate ligase (ADP-forming), EC 3.5.4.9, 6.3.4.3
   ATP + formate + (6S)-5,6,7,8-tetrahydrofolate <=> 10-formyltetrahydrofolate(2-) + ADP + phosphate  (intracellular)
   Genes: T1E_2835 or T1E_3657 or T1E_3700

16. formate:NADP+ oxidoreductase, EC 1.2.1.2, 1.2.1.43
   formate + NADP(+) <=> CO(2) + NADPH  (intracellular)
   Genes: T1E_1266 or T1E_1267 or T1E_1268 or T1E_1269 or T1E_3488 or T1E_3489 or T1E_3490 or T1E_3491

17. phosphate:oxaloacetate carboxy-lyase (adding phosphate;phosphoenolpyruvate-forming), EC 4.1.1.31
   H(+) + oxaloacetate + phosphate <=> CO(2) + H2O + phosphoenolpyruvate  (intracellular)
   Genes: T1E_2924 or T1E_2963

18. pyruvate:ferredoxin 2-oxidoreductase (CoA-acetylating), EC 1.2.7.-, 1.2.7.1
   H(+) + CO(2) + reduced ferredoxin + acetyl-CoA(4-) <=> CoA + oxidized ferredoxin + pyruvate  (intracellular)
   Genes: T1E_0427 or T1E_1531 or T1E_1532 or T1E_1533 or T1E_2648 or T1E_3529 or T1E_3946 or T1E_5102

19. 2-oxoglutarate:ferredoxin oxidoreductase (decarboxylating), EC 1.2.7.3
   2 H(+) + CO(2) + 2 reduced ferredoxin + succinyl-CoA(5-) <=> CoA + 2 oxidized ferredoxin + 2-oxoglutarate  (intracellular)
   Genes: T1E_0427 or T1E_0428 or T1E_0429 or T1E_3946 or T1E_5102

20. Pyruvate:carbon-dioxide ligase (ADP-forming), EC 6.4.1.1
   pyruvate + ATP + bicarbonate <=> H(+) + oxaloacetate + ADP + phosphate  (intracellular)
   Genes: T1E_3965 or T1E_3966

21. acetyl-CoA:oxaloacetate C-acetyltransferase [(pro-S)-carboxymethyl-forming, ADP-phosphorylating], EC 2.3.3.8, 4.1.3.6
   CoA + citrate + ATP <=> acetyl-CoA(4-) + oxaloacetate + ADP + phosphate  (intracellular)
   Genes: T1E_0434

22. Acetate:CoA ligase (AMP-forming), EC 6.2.1.1
   diphosphate(3-) + AMP + acetyl-CoA(4-) <=> CoA + acetate + ATP  (intracellular)
   Genes: T1E_0550 or T1E_0628 or T1E_4053

23. Acetyl-CoA:acetyl-CoA C-acetyltransferase, EC 2.3.1.16, 2.3.1.9
   CoA + acetoacetyl-CoA(4-) <=> 2 acetyl-CoA(4-)  (intracellular)
   Genes: T1E_0149 or T1E_0548 or T1E_3602 or T1E_3753 or T1E_5535

24. acetyl-CoA:phosphate acetyltransferase, EC 2.3.1.8
   CoA + acetyl phosphate(2-) <=> acetyl-CoA(4-) + phosphate  (intracellular)
   Genes: T1E_2111

25. Acetyl-CoA:carbon-dioxide ligase (ADP-forming), EC 6.4.1.2
   H(+) + malonyl-CoA(5-) + ADP + phosphate <=> acetyl-CoA(4-) + ATP + bicarbonate  (intracellular)
   Genes: T1E_0492 or T1E_3726 or T1E_3727 or T1E_4958

26. ATP:pyruvate,water phosphotransferase, EC 2.7.9.2
   H2O + pyruvate + ATP <=> 2 H(+) + AMP + phosphoenolpyruvate + phosphate  (intracellular)
   Genes: T1E_0073 or T1E_0216 or T1E_3076

27. citrate hydro-lyase (cis-aconitate-forming), EC 4.2.1.3, 4.2.1.4
   H2O + cis-aconitate(3-) <=> citrate  (intracellular)
   Genes: T1E_5164 or T1E_5343 or T1E_5346

28. 3-Hydroxypropionyl-CoA hydro-lyase, EC 4.2.1.116, 4.2.1.17
   H2O + acryloyl-CoA(4-) <=> 3-hydroxypropanoyl-CoA(4-)  (intracellular)
   Genes: T1E_0546 or T1E_0604 or T1E_0942 or T1E_3286 or T1E_5589

Subsystem: Carbon fixation pathways in prokaryotes